One subsystem of SRR9274745.asm1 (Gibbons-Lab/2021_microbiome_course_data), a genome-scale metabolic model of an organism or community that the file does not name: 9 reactions and 5 genes.
The model file names no subsystems; reactions are grouped by the subsystem or pathway that their identifiers have in BiGG, VMH, KEGG or MetaCyc, so a group may be only a fragment of its pathway.

- H2O + NAD+ + Propanal -> 2 H+ + NADH + Propionate (n-C3:0) in the cytosol. Aldehyde dehydrogenase  propanal  NAD, encoded by k141_66_131.
- Aminoacetaldehyde C2H5NO + H2O + NAD+ -> Glycine + 2 H+ + NADH in the cytosol. Aldehyde dehydrogenase  aminoacetaldehyde  NAD, encoded by k141_66_131.
- H2O + S Methylmalonate semialdehyde + NAD+ -> 2 H+ + Methylmalonate + NADH in the cytosol. Aldehyde dehydrogenase  methylmalonate semialdehyde  NAD, encoded by k141_66_131.
- H2O + Hexanal + NAD+ -> 2 H+ + Hexanoate (n-C6:0) + NADH in the cytosol. Aldehyde dehydrogenase  hexanal  NAD (EC 1.2.1.3, 1.2.1.36, 1.2.1.48, 1.2.1.5), encoded by k141_66_131.
- L-Arabinose + H+ + NADPH <-> L Arabinitol + NADP+ in the cytosol. Arabinose reductase (EC 1.1.1.2, 1.1.1.21), encoded by k141_39_1.
- Alpha L Arabinan + 3 H2O -> 3 L-Arabinose in the extracellular space. Alpha N arabinofuranosidase, encoded by k141_18_70.
- 2-Methylcitrate <-> Methylisocitrate in the cytosol. Methyl cis aconitase, no gene assigned.
- Dextrin + 2 H2O -> 2 D-Glucose in the cytosol. Maltodextrin glucosidase  dextrin, encoded by k141_22_21.
- H+ + L-tartrate -> CO2 + (R)-Glycerate in the cytosol. Tartrate decarboxylase (EC 4.1.1.73), encoded by k141_32_50.

Genes: k141_66_131, k141_39_1, k141_18_70, k141_22_21, k141_32_50

Subsystem: Carbohydrates and related molecules